Selenoamino acid metabolism in an organism or community that the file does not name
Subsystem of SRR9220227.asm1 (Gibbons-Lab/2021_microbiome_course_data), a genome-scale metabolic model of an organism or community that the file does not name. It holds 4 reactions and 6 genes.
The model file names no subsystems; reactions are grouped by the subsystem or pathway that their identifiers have in BiGG, VMH, KEGG or MetaCyc, so a group may be only a fragment of its pathway.

1. Selenate adenylyltransferase (SELADT), EC 2.7.7.4
   ATP + H+ + Selenate → Adenylylselenate + Diphosphate  (cytosol)
   Genes: k141_244_75 or (k141_244_73 and k141_244_74)

2. Adenylyl-selenate kinase (ADSELK), EC 2.7.1.25
   Adenylylselenate + ATP → 3'-Phosphoadenylylselenate + ADP + H+  (cytosol)
   Genes: k141_244_75 or (k141_244_73 and k141_244_74)

3. O3-Acetyl-L-serine acetate-lyase (adding hydrogen sulfide), cytosol (ACSERL), EC 2.5.1.47
   O-Acetyl-L-serine + Selenide → Acetate + Selenocysteine  (cytosol)
   Genes: k141_274_164 or k141_274_170

4. Selenocysteine lyase (nadph) (SELCYSLY3)
   NADPH + Selenocysteine → L-Alanine + NADP+ + Selenide  (cytosol)
   Genes: k141_338_103

Genes: k141_274_164, k141_274_170, k141_244_75, k141_244_73, k141_244_74, k141_338_103